Escherichia coli W3110 SEED model (ModelSEED/ProjectNotebooks): Arginine and Ornithine Degradation
Organism: Escherichia coli str. K-12 substr. W3110
7 reactions and 7 genes.

1. L-1-Pyrroline-5-carboxylate:NAD+ oxidoreductase, EC 1.5.1.12
   2 H2O + NAD + 1-Pyrroline-5-carboxylate <-> NADH + L-Glutamate + H+  (cytosol)
   Genes: peg.981

2. putrescine:2-oxoglutarate aminotransferase, EC 2.6.1.29
   2-Oxoglutarate + Putrescine <-> L-Glutamate + 4-Aminobutanal  (cytosol)
   Genes: peg.2958

3. N2-succinyl-L-ornithine:2-oxoglutarate 5-aminotransferase, EC 2.6.1.81
   2-Oxoglutarate + N2-Succinyl-L-ornithine <-> L-Glutamate + N-Succinyl-L-glutamate 5-semialdehyde  (cytosol)
   Genes: peg.1703

4. N-succinyl-L-glutamate amidohydrolase, EC 3.5.1.96
   H2O + N-Succinyl-L-glutamate <-> L-Glutamate + Succinate  (cytosol)
   Genes: peg.1699

5. N-succinyl-L-glutamate 5-semialdehyde:NAD+ oxidoreductase, EC 1.2.1.71
   H2O + NAD + N-Succinyl-L-glutamate 5-semialdehyde <-> NADH + 2 H+ + N-Succinyl-L-glutamate  (cytosol)
   Genes: peg.1701

6. succinyl-CoA:L-arginine N2-succinyltransferase, EC 2.3.1.109
   L-Arginine + Succinyl-CoA -> CoA + H+ + N2-Succinyl-L-arginine  (cytosol)
   Genes: peg.1702

7. N2-succinyl-L-arginine iminohydrolase (decarboxylating), EC 3.5.3.23
   2 H2O + 2 H+ + N2-Succinyl-L-arginine -> CO2 + 2 NH3 + N2-Succinyl-L-ornithine  (cytosol)
   Genes: peg.1700